blankName (saracardoso/Metabolic_Models): Xenobiotics metabolism
Organism: Homo sapiens
122 reactions and 98 genes.

- benzo[a]pyrene + H+ + NADPH + O2 => benzo[a]pyrene-9,10-oxide + H2O + NADP+ in the cytosol. MAR06992 (EC 1.14.14.1), encoded by CYP3A43 or CYP3A5 or CYP2C18 or CYP1B1 or CYP2C9 or CYP2C8 or CYP1A1 or CYP3A4 or CYP3A7 or CYP2C19 or CYP3A7-CYP3A51P. KEGG R07079; MetaNetX MNXR110787. Closed in the default model.
- benzo[a]pyrene-9,10-oxide => 9-hydroxybenzo[a]pyrene in the cytosol. MAR06997, no gene assigned. KEGG R07086; MetaNetX MNXR110794. Closed in the default model.
- 9-hydroxybenzo[a]pyrene + H+ + NADPH + O2 => 9-hydroxybenzo[a]pyrene-4,5-oxide + H2O + NADP+ in the cytosol. MAR07000 (EC 1.14.14.1), encoded by CYP3A43 or CYP3A5 or CYP2C18 or CYP1B1 or CYP2C9 or CYP2C8 or CYP1A1 or CYP3A4 or CYP3A7 or CYP2C19 or CYP3A7-CYP3A51P. KEGG R07087; MetaNetX MNXR110795. Closed in the default model.
- benzo[a]pyrene + H+ + NADPH + O2 => benzo[a]pyrene-7,8-oxide + H2O + NADP+ in the cytosol. MAR06993 (EC 1.14.14.1), encoded by CYP3A43 or CYP3A5 or CYP2C18 or CYP1B1 or CYP2C9 or CYP2C8 or CYP1A1 or CYP3A4 or CYP3A7 or CYP2C19 or CYP3A7-CYP3A51P. KEGG R07080; MetaNetX MNXR110788. Closed in the default model.
- benzo[a]pyrene-7,8-oxide + H2O => benzo[a]pyrene-7,8-diol in the cytosol. MAR06996 (EC 3.3.2.9), encoded by EPHX1. KEGG R07082; MetaNetX MNXR110790. Closed in the default model.
- benzo[a]pyrene-7,8-diol + GSH + H+ => 7,8-dihydro-7-hydroxy-8-S-glutathionyl-benzo[a]pyrene + H2O in the cytosol. MAR06998 (EC 2.5.1.18), encoded by MGST1 or GSTO2 or GSTP1 or MGST2 or GSTT2 or GSTM1 or GSTM5 or GSTM3 or MGST3 or GSTO1 or GSTM4 or GSTA4 or GSTA3 or GSTA5 or GSTK1 or GSTM2 or GSTA1 or GSTA2. KEGG R07084; MetaNetX MNXR110792. Closed in the default model.
- benzo[a]pyrene-7,8-diol + H+ + NADPH + O2 => benzo[a]pyrene-7,8-dihydrodiol-9,10-oxide + H2O + NADP+ in the cytosol. MAR06999 (EC 1.14.14.1), encoded by CYP3A43 or CYP3A5 or CYP2C18 or CYP1B1 or CYP2C9 or CYP2C8 or CYP1A1 or CYP3A4 or CYP3A7 or CYP2C19 or CYP3A7-CYP3A51P. KEGG R07085; MetaNetX MNXR110793. Closed in the default model.
- benzo[a]pyrene + H+ + NADPH + O2 => benzo[a]pyrene-4,5-oxide + H2O + NADP+ in the cytosol. MAR06994 (EC 1.14.14.1), encoded by CYP3A43 or CYP3A5 or CYP2C18 or CYP1B1 or CYP2C9 or CYP2C8 or CYP1A1 or CYP3A4 or CYP3A7 or CYP2C19 or CYP3A7-CYP3A51P. KEGG R07081; MetaNetX MNXR110789. Closed in the default model.
- 4,5-dihydro-4-hydroxy-5-S-glutathionyl-benzo[a]pyrene => benzo[a]pyrene-4,5-oxide + GSH + H+ in the cytosol. MAR06995 (EC 2.5.1.18), encoded by MGST1 or GSTO2 or GSTP1 or MGST2 or GSTT2 or GSTM1 or GSTM5 or GSTM3 or MGST3 or GSTO1 or GSTM4 or GSTA4 or GSTA3 or GSTA5 or GSTK1 or GSTM2 or GSTA1 or GSTA2. KEGG R07083; MetaNetX MNXR110791. Closed in the default model.
- (1R,2S)-naphthalene 1,2-oxide + GSH => (1R)-hydroxy-(2R)-glutathionyl-1,2-dihydronaphthalene + H+ in the cytosol. MAR07003 (EC 2.5.1.18), encoded by MGST1 or GSTO2 or GSTP1 or MGST2 or GSTT2 or GSTM1 or GSTM5 or GSTM3 or MGST3 or GSTO1 or GSTM4 or GSTA4 or GSTA3 or GSTA5 or GSTK1 or GSTM2 or GSTA1 or GSTA2. KEGG R07002; MetaNetX MNXR110715. Closed in the default model.
- (1S,2R)-naphthalene 1,2-oxide + GSH => (1S)-hydroxy-(2S)-glutathionyl-1,2-dihydronaphthalene + H+ in the cytosol. MAR07013 (EC 2.5.1.18), encoded by MGST1 or GSTO2 or GSTP1 or MGST2 or GSTT2 or GSTM1 or GSTM5 or GSTM3 or MGST3 or GSTO1 or GSTM4 or GSTA4 or GSTA3 or GSTA5 or GSTK1 or GSTM2 or GSTA1 or GSTA2. KEGG R07004; MetaNetX MNXR110717. Closed in the default model.
- aflatoxin B1-exo-8,9-epoxide + GSH + H+ => aflatoxin B1-exo-8,9-epoxide-GSH in the cytosol. MAR07022 (EC 2.5.1.18), encoded by MGST1 or GSTO2 or GSTP1 or MGST2 or GSTT2 or GSTM1 or GSTM5 or GSTM3 or MGST3 or GSTO1 or GSTM4 or GSTA4 or GSTA3 or GSTA5 or GSTK1 or GSTM2 or GSTA1 or GSTA2. KEGG R09409; MetaNetX MNXR112833. Closed in the default model.
- GSH + trichloroethene => hydrochloride + S-(1,2-dichlorovinyl)glutathione in the cytosol. MAR07029 (EC 2.5.1.18), encoded by MGST1 or GSTO2 or GSTP1 or MGST2 or GSTT2 or GSTM1 or GSTM5 or GSTM3 or MGST3 or GSTO1 or GSTM4 or GSTA4 or GSTA3 or GSTA5 or GSTK1 or GSTM2 or GSTA1 or GSTA2. KEGG R07100; MetaNetX MNXR110808. Closed in the default model.
- bromobenzene-3,4-oxide + GSH + H+ => 3,4-dihydro-3-hydroxy-4-S-glutathionyl bromobenzene in the cytosol. MAR07041 (EC 2.5.1.18), encoded by MGST1 or GSTO2 or GSTP1 or MGST2 or GSTT2 or GSTM1 or GSTM5 or GSTM3 or MGST3 or GSTO1 or GSTM4 or GSTA4 or GSTA3 or GSTA5 or GSTK1 or GSTM2 or GSTA1 or GSTA2. KEGG R07069; MetaNetX MNXR110777. Closed in the default model.
- bromobenzene-2,3-oxide + GSH + H+ => 2,3-dihydro-2-S-glutathionyl-3-hydroxy bromobenzene in the cytosol. MAR07050 (EC 2.5.1.18), encoded by MGST1 or GSTO2 or GSTP1 or MGST2 or GSTT2 or GSTM1 or GSTM5 or GSTM3 or MGST3 or GSTO1 or GSTM4 or GSTA4 or GSTA3 or GSTA5 or GSTK1 or GSTM2 or GSTA1 or GSTA2. KEGG R07070; MetaNetX MNXR110778. Closed in the default model.
- 1-nitronaphthalene-5,6-oxide + GSH + H+ => 1-nitro-5-hydroxy-6-glutathionyl-5,6-dihydronaphthalene in the cytosol. MAR07079 (EC 2.5.1.18), encoded by MGST1 or GSTO2 or GSTP1 or MGST2 or GSTT2 or GSTM1 or GSTM5 or GSTM3 or MGST3 or GSTO1 or GSTM4 or GSTA4 or GSTA3 or GSTA5 or GSTK1 or GSTM2 or GSTA1 or GSTA2. KEGG R07025; MetaNetX MNXR110737. Closed in the default model.
- 1-nitronaphthalene-5,6-oxide + GSH + H+ => 1-nitro-5-glutathionyl-6-hydroxy-5,6-dihydronaphthalene in the cytosol. MAR07080 (EC 2.5.1.18), encoded by MGST1 or GSTO2 or GSTP1 or MGST2 or GSTT2 or GSTM1 or GSTM5 or GSTM3 or MGST3 or GSTO1 or GSTM4 or GSTA4 or GSTA3 or GSTA5 or GSTK1 or GSTM2 or GSTA1 or GSTA2. KEGG R07026; MetaNetX MNXR110738. Closed in the default model.
- 1-nitronaphthalene-7,8-oxide + GSH + H+ => 1-nitro-7-hydroxy-8-glutathionyl-7,8-dihydronaphthalene in the cytosol. MAR07083 (EC 2.5.1.18), encoded by MGST1 or GSTO2 or GSTP1 or MGST2 or GSTT2 or GSTM1 or GSTM5 or GSTM3 or MGST3 or GSTO1 or GSTM4 or GSTA4 or GSTA3 or GSTA5 or GSTK1 or GSTM2 or GSTA1 or GSTA2. KEGG R07023; MetaNetX MNXR110735. Closed in the default model.
- 1-nitronaphthalene-7,8-oxide + GSH + H+ => 1-nitro-7-glutathionyl-8-hydroxy-7,8-dihydronaphthalene in the cytosol. MAR07084 (EC 2.5.1.18), encoded by MGST1 or GSTO2 or GSTP1 or MGST2 or GSTT2 or GSTM1 or GSTM5 or GSTM3 or MGST3 or GSTO1 or GSTM4 or GSTA4 or GSTA3 or GSTA5 or GSTK1 or GSTM2 or GSTA1 or GSTA2. KEGG R07024; MetaNetX MNXR110736. Closed in the default model.
- 2,2-dichloroacetaldehyde + GSH + H+ => S-(2,2-dichloro-1-hydroxy)ethyl glutathione in the cytosol. MAR07089 (EC 2.5.1.18), encoded by MGST1 or GSTO2 or GSTP1 or MGST2 or GSTT2 or GSTM1 or GSTM5 or GSTM3 or MGST3 or GSTO1 or GSTM4 or GSTA4 or GSTA3 or GSTA5 or GSTK1 or GSTM2 or GSTA1 or GSTA2. KEGG R07091; MetaNetX MNXR110799. Closed in the default model.
- 2-bromoacetaldehyde + GSH => 2 H+ + hydrobromic acid + S-(formylmethyl)glutathione in the cytosol. MAR07100 (EC 2.5.1.18), encoded by MGST1 or GSTO2 or GSTP1 or MGST2 or GSTT2 or GSTM1 or GSTM5 or GSTM3 or MGST3 or GSTO1 or GSTM4 or GSTA4 or GSTA3 or GSTA5 or GSTK1 or GSTM2 or GSTA1 or GSTA2. KEGG R07116; MetaNetX MNXR110824. Closed in the default model.
- 3 H+ + S-(formylmethyl)glutathione => S-(2-hydroxyethyl)glutathione in the cytosol. MAR07106, no gene assigned. KEGG R07120; MetaNetX MNXR110828. Closed in the default model.
- 1,2-dibromoethane + GSH => glutathione episulfonium ion + 2 H+ + 2 hydrobromic acid in the cytosol. MAR07103, encoded by MGST1 or GSTO2 or GSTP1 or MGST2 or GSTT2 or GSTT2B or GSTM1 or GSTM5 or GSTM3 or MGST3 or GSTO1 or GSTM4 or GSTA4 or GSTA3 or GSTA5 or GSTK1 or GSTM2 or GSTA1 or GSTA2. KEGG R07113; MetaNetX MNXR110821. Closed in the default model.
- glutathione episulfonium ion + H2O => S-(2-hydroxyethyl)glutathione in the cytosol. MAR07104, no gene assigned. KEGG R07117; MetaNetX MNXR110825. Closed in the default model.
- H+ + NADPH + naphthalene + O2 => (1R,2S)-naphthalene 1,2-oxide + H2O + NADP+ in the cytosol. MAR07001 (EC 1.14.14.1), encoded by CYP3A43 or CYP3A5 or CYP2C18 or CYP1B1 or CYP2C9 or CYP2C8 or CYP1A1 or CYP3A4 or CYP3A7 or CYP2C19 or CYP3A7-CYP3A51P. KEGG R07000; MetaNetX MNXR110713. Closed in the default model.
- (1R,2S)-naphthalene 1,2-oxide + H2O => 1,2-dihydronaphthalene-1,2-diol in the cytosol. MAR07004 (EC 3.3.2.9), encoded by EPHX1. KEGG R07013; MetaNetX MNXR110726. Closed in the default model.
- 1,2-dihydronaphthalene-1,2-diol + NADP+ => H+ + NADPH + naphthalene-1,2-diol in the cytosol. MAR07005 (EC 1.3.1.20), encoded by DHDH or AKR1C2 or AKR1C1 or AKR1C3 or AKR1C4. KEGG R07015; MetaNetX MNXR97389. Closed in the default model.
- naphthalene-1,2-diol => 1,2-naphthoquinone + 2 H+ in the cytosol. MAR07006, no gene assigned. KEGG R07017; MetaNetX MNXR110729. Closed in the default model.
- 1,2-dihydronaphthalene-1,2-diol + H+ + NADPH + O2 => 1,2-dihydroxy-3,4-epoxy-1,2,3,4-tetrahydronaphthalene + H2O + NADP+ in the cytosol. MAR07007, no gene assigned. KEGG R07016; MetaNetX MNXR110728. Closed in the default model.
- (1R,2S)-naphthalene 1,2-oxide => 1-naphthol in the cytosol. MAR07008, no gene assigned. KEGG R07009; MetaNetX MNXR110722. Closed in the default model.
- 1-naphthol + H+ + NADPH + O2 => 1,4-dihydroxynaphthalene + H2O + NADP+ in the cytosol. MAR07009, no gene assigned. KEGG R07018; MetaNetX MNXR110730. Closed in the default model.
- 1,4-dihydroxynaphthalene => 1,4-naphthoquinone + 2 H+ in the cytosol. MAR07010, no gene assigned. KEGG R07019; MetaNetX MNXR110731. Closed in the default model.
- (1R,2S)-naphthalene 1,2-oxide => 2-naphthol in the cytosol. MAR07011, no gene assigned. KEGG R07011; MetaNetX MNXR110724. Closed in the default model.
- 2-naphthol + H+ + NADPH + O2 => H2O + NADP+ + naphthalene-1,2-diol in the cytosol. MAR07012, no gene assigned. KEGG R07020; MetaNetX MNXR110732. Closed in the default model.
- H+ + NADPH + naphthalene + O2 => (1S,2R)-naphthalene 1,2-oxide + H2O + NADP+ in the cytosol. MAR07002 (EC 1.14.14.1), encoded by CYP3A43 or CYP3A5 or CYP2C18 or CYP1B1 or CYP2C9 or CYP2C8 or CYP1A1 or CYP3A4 or CYP3A7 or CYP2C19 or CYP3A7-CYP3A51P. KEGG R07001; MetaNetX MNXR110714. Closed in the default model.
- (1S,2R)-naphthalene 1,2-oxide + H2O => 1,2-dihydronaphthalene-1,2-diol in the cytosol. MAR07014 (EC 3.3.2.9), encoded by EPHX1. KEGG R07014; MetaNetX MNXR110727. Closed in the default model.
- (1S,2R)-naphthalene 1,2-oxide => 1-naphthol in the cytosol. MAR07015, no gene assigned. KEGG R07010; MetaNetX MNXR110723. Closed in the default model.
- (1S,2R)-naphthalene 1,2-oxide => 2-naphthol in the cytosol. MAR07016, no gene assigned. KEGG R07012; MetaNetX MNXR110725. Closed in the default model.
- aflatoxin B1 + H+ + NADPH + O2 => aflatoxin Q1 + H2O + NADP+ in the cytosol. MAR07017 (EC 1.14.14.1), encoded by CYP3A43 or CYP3A5 or CYP2C18 or CYP1B1 or CYP2C9 or CYP2C8 or CYP1A1 or CYP3A4 or CYP3A7 or CYP2C19. KEGG R09404; MetaNetX MNXR112828. Closed in the default model.
- aflatoxin B1 + H+ + NADPH + O2 => aflatoxin M1 + H2O + NADP+ in the cytosol. MAR07018 (EC 1.14.14.1), encoded by CYP1A2. KEGG R09405; MetaNetX MNXR112829. Closed in the default model.
- aflatoxin M1 + H+ + NADPH + O2 => aflatoxin M1-8,9-epoxide + H2O + NADP+ in the cytosol. MAR07019 (EC 1.14.14.1), encoded by CYP3A43 or CYP3A5 or CYP2C18 or CYP1B1 or CYP2C9 or CYP2C8 or CYP1A1 or CYP3A4 or CYP3A7 or CYP2C19. KEGG R09406; MetaNetX MNXR112830. Closed in the default model.
- aflatoxin B1 + H+ + NADPH + O2 => aflatoxin B1-endo-8,9-epoxide + H2O + NADP+ in the cytosol. MAR07020 (EC 1.14.14.1), encoded by CYP1A2. KEGG R09407; MetaNetX MNXR112831. Closed in the default model.
- aflatoxin B1 + H+ + NADPH + O2 => aflatoxin B1-exo-8,9-epoxide + H2O + NADP+ in the cytosol. MAR07021 (EC 1.14.14.1), encoded by CYP3A43 or CYP3A5 or CYP2C18 or CYP1B1 or CYP2C9 or CYP2C8 or CYP1A1 or CYP3A4 or CYP3A7 or CYP2C19 or CYP3A7-CYP3A51P. KEGG R09408; MetaNetX MNXR112832. Closed in the default model.
- aflatoxin B1-exo-8,9-epoxide + H2O => aflatoxin B1 diol in the cytosol. MAR07023 (EC 3.3.2.9), encoded by EPHX1. KEGG R09410; MetaNetX MNXR112834. Closed in the default model.
- aflatoxin B1 diol => aflatoxin B1 dialdehyde + H+ in the cytosol. MAR07024, no gene assigned. KEGG R09411; MetaNetX MNXR112835. Closed in the default model.
- aflatoxin B1 dialdehyde + 2 H+ => 1,2,3,4-tetrahydro-alpha,7-dihydroxy-beta-(hydroxymethyl)-9-methoxy-3,4-dioxocyclopenta[c][1]benzopyran-6-propanal in the cytosol. MAR07025 (EC 1.1.1.11), encoded by AKR7A2 or AKR7A3. KEGG R09412; MetaNetX MNXR112836. Closed in the default model.
- 1,2,3,4-tetrahydro-alpha,7-dihydroxy-beta-(hydroxymethyl)-9-methoxy-3,4-dioxocyclopenta[c][1]benzopyran-6-propanal + 3 H+ => 6-[2,3-dihydroxy-1-(hydroxymethyl)propyl]-1,2-dihydro-7-hydroxy-9-methoxy-cyclopenta[c][1]benzopyran-3,4-dione in the cytosol. MAR07026 (EC 1.1.1.11), encoded by AKR7A2 or AKR7A3. KEGG R09414; MetaNetX MNXR112838. Closed in the default model.
- aflatoxin B1 dialdehyde + 2 H+ => alpha-(1,2-dihydroxyethyl)-1,2,3,4-tetrahydro-7-hydroxy-9-methoxy-3,4-dioxocyclopenta[c][1]benzopyran-6-acetaldehyde in the cytosol. MAR07027 (EC 1.1.1.11), encoded by AKR7A2 or AKR7A3. KEGG R09413; MetaNetX MNXR112837. Closed in the default model.
- alpha-(1,2-dihydroxyethyl)-1,2,3,4-tetrahydro-7-hydroxy-9-methoxy-3,4-dioxocyclopenta[c][1]benzopyran-6-acetaldehyde + 3 H+ => 6-[2,3-dihydroxy-1-(hydroxymethyl)propyl]-1,2-dihydro-7-hydroxy-9-methoxy-cyclopenta[c][1]benzopyran-3,4-dione in the cytosol. MAR07028 (EC 1.1.1.11), encoded by AKR7A2 or AKR7A3. KEGG R09415; MetaNetX MNXR112839. Closed in the default model.
- H+ + NADPH + O2 + trichloroethene => H2O + NADP+ + TAG epoxide in the cytosol. MAR07030 (EC 1.14.14.1), encoded by CYP3A43 or CYP3A5 or CYP2C18 or CYP1B1 or CYP2C9 or CYP2C8 or CYP1A1 or CYP3A4 or CYP3A7 or CYP2C19 or CYP3A7-CYP3A51P. KEGG R07098; MetaNetX MNXR110806. Closed in the default model.
- TAG epoxide => dichloroacetyl chloride in the cytosol. MAR07031, no gene assigned. KEGG R07102; MetaNetX MNXR110810. Closed in the default model.
- dichloroacetyl chloride + 2 NADPH + O2 => chloride + dichloroacetate + H2O + 2 NADP+ in the cytosol. MAR07032, no gene assigned. KEGG R07103; MetaNetX MNXR110811. Closed in the default model.
- H+ + NADPH + O2 + trichloroethene => chloral + H2O + NADP+ in the cytosol. MAR07033 (EC 1.14.14.1), encoded by CYP3A43 or CYP3A5 or CYP2C18 or CYP1B1 or CYP2C9 or CYP2C8 or CYP1A1 or CYP3A4 or CYP3A7 or CYP2C19 or CYP3A7-CYP3A51P. KEGG R07099; MetaNetX MNXR110807. Closed in the default model.
- chloral + H2O => chloral hydrate in the cytosol. MAR07034, no gene assigned. KEGG R07101; MetaNetX MNXR110809. Closed in the default model.
- chloral hydrate + NAD+ => 2 H+ + NADH + trichloroacetate in the cytosol. MAR07035 (EC 1.2.1.5), encoded by ALDH3B1 or ALDH3A1 or ALDH3B2 or ALDH1A3. KEGG R07104; MetaNetX MNXR110812. Closed in the default model.
- NADPH + trichloroacetate => chloride + dichloroacetate + NADP+ in the cytosol. MAR07037, no gene assigned. KEGG R07123; MetaNetX MNXR110830. Closed in the default model.
- chloral hydrate + H+ + NADH => H2O + NAD+ + trichloroethanol in the cytosol. MAR07038 (EC 1.1.1.1), encoded by ADHFE1 or ADH6 or ADH1A or ADH7 or ADH1B or ADH5 or ADH4 or ADH1C. KEGG R07105; MetaNetX MNXR110813. Closed in the default model.
- H+ + 2 NADPH + 2 O2 + trichloroethanol => 3 H2O + 2 NADP+ + trichloroacetate in the cytosol. MAR07036 (EC 1.14.14.1), encoded by CYP3A43 or CYP3A5 or CYP2C18 or CYP1B1 or CYP2C9 or CYP2C8 or CYP1A1 or CYP3A4 or CYP3A7 or CYP2C19 or CYP3A7-CYP3A51P. KEGG R07107; MetaNetX MNXR110815. Closed in the default model.
- trichloroethanol + UDP-glucuronate => H+ + trichloroethanol glucuronide + UDP in the cytosol. MAR07039 (EC 2.4.1.17), encoded by UGT2B10 or UGT2A3 or UGT2B28 or UGT3A1 or UGT2B4 or UGT1A6 or UGT3A2 or UGT2B7 or UGT2A1 or UGT2B15 or UGT2B17 or UGT2B11 or UGT1A5 or UGT1A9 or UGT1A1 or UGT1A8 or UGT1A10 or UGT1A3 or UGT1A7 or UGT1A4. KEGG R07106; MetaNetX MNXR110814. Closed in the default model.
- bromobenzene + H+ + NADPH + O2 => bromobenzene-3,4-oxide + H2O + NADP+ in the cytosol. MAR07040 (EC 1.14.14.1), encoded by CYP3A43 or CYP3A5 or CYP2C18 or CYP1B1 or CYP2C9 or CYP2C8 or CYP1A1 or CYP3A4 or CYP3A7 or CYP2C19 or CYP3A7-CYP3A51P. KEGG R07066; MetaNetX MNXR110774. Closed in the default model.
- bromobenzene-3,4-oxide + H2O => bromobenzene-3,4-dihydrodiol in the cytosol. MAR07042 (EC 3.3.2.9), encoded by EPHX1. KEGG R07071; MetaNetX MNXR110779. Closed in the default model.
- bromobenzene-3,4-dihydrodiol => 4-bromocatechol + 2 H+ in the cytosol. MAR07047, no gene assigned. KEGG R07078; MetaNetX MNXR110786. Closed in the default model.
- 4-bromocatechol => 4-bromo-3,5-cyclohexadiene-1,2-dione + 2 H+ in the cytosol. MAR07046, no gene assigned. KEGG R07077; MetaNetX MNXR110785. Closed in the default model.
- bromobenzene-3,4-oxide => 4-bromophenol in the cytosol. MAR07043, no gene assigned. KEGG R07073; MetaNetX MNXR110781. Closed in the default model.
- 4-bromophenol + H+ + NADPH + O2 => 4-bromophenol-2,3-epoxide + H2O + NADP+ in the cytosol. MAR07044 (EC 1.14.14.1), encoded by CYP2E1. KEGG R07075; MetaNetX MNXR110783. Closed in the default model.
- 4-bromophenol-2,3-epoxide => 4-bromocatechol in the cytosol. MAR07045, no gene assigned. KEGG R07076; MetaNetX MNXR110784. Closed in the default model.
- bromobenzene + H+ + NADPH + O2 => bromobenzene-2,3-oxide + H2O + NADP+ in the cytosol. MAR07048 (EC 1.14.14.1), encoded by CYP3A43 or CYP3A5 or CYP2C18 or CYP1B1 or CYP2C9 or CYP2C8 or CYP1A1 or CYP3A4 or CYP3A7 or CYP2C19 or CYP3A7-CYP3A51P. KEGG R07068; MetaNetX MNXR110776. Closed in the default model.
- 2-bromophenol => bromobenzene-2,3-oxide in the cytosol. MAR07049, no gene assigned. KEGG R07074; MetaNetX MNXR110782. Closed in the default model.
- 7,12-dimethylbenz[a]anthracene + H+ + NADPH + O2 => 1a,11b-dihydro-4,9-dimethylbenz[a]anthra[3,4-b]oxirene + H2O + NADP+ in the cytosol. MAR07052 (EC 1.14.14.1), encoded by CYP1B1. KEGG R09416; MetaNetX MNXR112840. Closed in the default model.
- 1a,11b-dihydro-4,9-dimethylbenz[a]anthra[3,4-b]oxirene + H2O => trans-3,4-dihydro-3,4-dihydroxy-7,12-dimethylbenz[a]anthracene in the cytosol. MAR07055 (EC 3.3.2.9), encoded by EPHX1. KEGG R09417; MetaNetX MNXR112841. Closed in the default model.
- H+ + NADPH + O2 + trans-3,4-dihydro-3,4-dihydroxy-7,12-dimethylbenz[a]anthracene => (1aalpha,2beta,3alpha,11calpha)-1a,2,3,11c-tetrahydro-6,11-dimethylbenzo[6,7]phenanthro[3,4-b]oxirene-2,3-diol + H2O + NADP+ in the cytosol. MAR07056 (EC 1.14.14.1), encoded by CYP3A43 or CYP3A5 or CYP2C18 or CYP1B1 or CYP2C9 or CYP2C8 or CYP1A1 or CYP3A4 or CYP3A7 or CYP2C19 or CYP3A7-CYP3A51P. KEGG R09418; MetaNetX MNXR112842. Closed in the default model.
- 7,12-dimethylbenz[a]anthracene + H+ + NADPH + O2 => 7-hydroxymethyl-12-methylbenz[a]anthracene + H2O + NADP+ in the cytosol. MAR07053 (EC 1.14.14.1), encoded by CYP3A43 or CYP3A5 or CYP2C18 or CYP1B1 or CYP2C9 or CYP2C8 or CYP1A1 or CYP3A4 or CYP3A7 or CYP2C19. KEGG R09441; MetaNetX MNXR112864. Closed in the default model.
- 7-hydroxymethyl-12-methylbenz[a]anthracene + PAPS => 7-hydroxymethyl-12-methylbenz[a]anthracene sulfate + PAP in the cytosol. MAR07057 (EC 2.8.2.14), encoded by SULT2A1. KEGG R09444; MetaNetX MNXR112867. Closed in the default model.
- 7,12-dimethylbenz[a]anthracene + H+ + NADPH + O2 => 7,12-dimethylbenz[a]anthracene 5,6-oxide + H2O + NADP+ in the cytosol. MAR07054 (EC 1.14.14.1), encoded by CYP3A43 or CYP3A5 or CYP2C18 or CYP1B1 or CYP2C9 or CYP2C8 or CYP1A1 or CYP3A4 or CYP3A7 or CYP2C19 or CYP3A7-CYP3A51P. KEGG R09442; MetaNetX MNXR112865. Closed in the default model.
- 7,12-dimethylbenz[a]anthracene 5,6-oxide + H2O => trans-5,6-dihydro-5,6-dihydroxy-7,12-dimethylbenz[a]anthracene in the cytosol. MAR07058 (EC 3.3.2.9), encoded by EPHX1. KEGG R09443; MetaNetX MNXR112866. Closed in the default model.
- 4-(n-nitrosomethylamino)-1-(3-pyridyl)-1-butanone + H+ + NADPH => 4-(methylnitrosamino)-1-(3-pyridyl)-1-butanol + NADP+ in the cytosol. MAR07059 (EC 1.1.1.146, 1.1.1.184, 1.3.1.20), encoded by DHDH or HSD11B1 or AKR1C2 or CBR1 or CBR3 or AKR1C1 or AKR1C3 or AKR1C4. KEGG R09420; MetaNetX MNXR112844. Closed in the default model.
- 4-(methylnitrosamino)-1-(3-pyridyl)-1-butanol + H+ + NADPH + O2 => 1-(methylnitrosoamino)-4-(3-pyridinyl)-1,4-butanediol + H2O + NADP+ in the cytosol. MAR07063, encoded by CYP2A13. KEGG R09424; MetaNetX MNXR112848. Closed in the default model.
- 1-(methylnitrosoamino)-4-(3-pyridinyl)-1,4-butanediol => 5-(3-pyridyl)-2-hydroxytetrahydrofuran + N-nitrosomethanamine in the cytosol. MAR07073, no gene assigned. KEGG R09434; MetaNetX MNXR112858. Closed in the default model.
- 5-(3-pyridyl)-2-hydroxytetrahydrofuran + NADPH + O2 => gamma-hydroxy-3-pyridinebutanoate + H2O + NADP+ in the cytosol. MAR07074, no gene assigned. KEGG R09439; MetaNetX MNXR112862. Closed in the default model.
- 4-(methylnitrosamino)-1-(3-pyridyl)-1-butanol + H+ + NADPH + O2 => alpha-[3-[(hydroxymethyl)nitrosoamino]propyl]-3-pyridinemethanol + H2O + NADP+ in the cytosol. MAR07064, encoded by CYP2A13. KEGG R09425; MetaNetX MNXR112849. Closed in the default model.
- alpha-[3-[(hydroxymethyl)nitrosoamino]propyl]-3-pyridinemethanol => alpha-[3-(nitrosoamino)propyl]-3-pyridinemethanol + formaldehyde in the cytosol. MAR07077, no gene assigned. KEGG R09432; MetaNetX MNXR112856. Closed in the default model.
- alpha-[3-(nitrosoamino)propyl]-3-pyridinemethanol => 1-(3-pyridinyl)-1,4-butanediol + nitrogen in the cytosol. MAR07075, no gene assigned. KEGG R09436; MetaNetX MNXR112860. Closed in the default model.
- 1-(3-pyridinyl)-1,4-butanediol + NADPH + O2 => gamma-hydroxy-3-pyridinebutanoate + 2 H+ + H2O + NADP+ in the cytosol. MAR07076, no gene assigned. KEGG R09440; MetaNetX MNXR112863. Closed in the default model.
- 4-(methylnitrosamino)-1-(3-pyridyl)-1-butanol + UDP-glucuronate => 4-(methylnitrosamino)-1-(3-pyridyl)-1-butanol glucuronide + UDP in the cytosol. MAR07065 (EC 2.4.1.17), encoded by UGT2B10 or UGT2A3 or UGT2B28 or UGT3A1 or UGT2B4 or UGT1A6 or UGT3A2 or UGT2B7 or UGT2A1 or UGT2B15 or UGT2B17 or UGT2B11 or UGT1A5 or UGT1A9 or UGT1A1 or UGT1A8 or UGT1A10 or UGT1A3 or UGT1A7 or UGT1A4. KEGG R09426; MetaNetX MNXR112850. Closed in the default model.
- 4-(methylnitrosamino)-1-(3-pyridyl)-1-butanol + UDP-glucuronate => NNAL-N-glucuronide + UDP in the cytosol. MAR07066 (EC 2.4.1.17), encoded by UGT2B10 or UGT2A3 or UGT2B28 or UGT3A1 or UGT2B4 or UGT1A6 or UGT3A2 or UGT2B7 or UGT2A1 or UGT2B15 or UGT2B17 or UGT2B11 or UGT1A5 or UGT1A9 or UGT1A1 or UGT1A8 or UGT1A10 or UGT1A3 or UGT1A7 or UGT1A4. KEGG R09427; MetaNetX MNXR112851. Closed in the default model.
- 4-(methylnitrosamino)-1-(3-pyridyl)-1-butanol + H+ + NADPH + O2 => 4-(methylnitrosamino)-1-(3-pyridyl-N-oxide)-1-butanol + H2O + NADP+ in the cytosol. MAR07067, no gene assigned. KEGG R09430; MetaNetX MNXR112854. Closed in the default model.
- 4-(n-nitrosomethylamino)-1-(3-pyridyl)-1-butanone + H+ + NADPH + O2 => 4-[(hydroxymethyl)nitrosoamino]-1-(3-pyridinyl)-1-butanone + H2O + NADP+ in the cytosol. MAR07060 (EC 1.14.14.1), encoded by CYP3A43 or CYP3A5 or CYP2C18 or CYP1B1 or CYP2C9 or CYP2C8 or CYP1A1 or CYP3A4 or CYP3A7 or CYP2C19 or CYP3A7-CYP3A51P. KEGG R09421; MetaNetX MNXR112845. Closed in the default model.
- 4-[(hydroxymethyl)nitrosoamino]-1-(3-pyridinyl)-1-butanone => 4-(nitrosoamino)-1-(3-pyridinyl)-1-butanone + formaldehyde in the cytosol. MAR07068, no gene assigned. KEGG R09431; MetaNetX MNXR112855. Closed in the default model.
- 4-(nitrosoamino)-1-(3-pyridinyl)-1-butanone => 4-hydroxy-1-(3-pyridinyl)-1-butanone + nitrogen in the cytosol. MAR07069, no gene assigned. KEGG R09435; MetaNetX MNXR112859. Closed in the default model.
- 4-hydroxy-1-(3-pyridinyl)-1-butanone + NADPH + O2 => 3-succinoylpyridine + H+ + H2O + NADP+ in the cytosol. MAR07070, no gene assigned. KEGG R09438; MetaNetX MNXR112861. Closed in the default model.
- 4-(n-nitrosomethylamino)-1-(3-pyridyl)-1-butanone + H+ + NADPH + O2 => 4-hydroxy-4-(methylnitrosoamino)-1-(3-pyridinyl)-1-butanone + H2O + NADP+ in the cytosol. MAR07061 (EC 1.14.14.1), encoded by CYP2D6 or CYP2E1 or CYP2A13 or CYP2A7 or CYP2A6. KEGG R09423; MetaNetX MNXR112847. Closed in the default model.
- 4-hydroxy-4-(methylnitrosoamino)-1-(3-pyridinyl)-1-butanone => 4-oxo-1-(3-pyridyl)-1-butanone + N-nitrosomethanamine in the cytosol. MAR07071, no gene assigned. KEGG R09433; MetaNetX MNXR112857. Closed in the default model.
- 4-oxo-1-(3-pyridyl)-1-butanone + H+ + NADPH + O2 => 3-succinoylpyridine + H2O + NADP+ in the cytosol. MAR07072, no gene assigned. KEGG R09437. Closed in the default model.
- 4-(n-nitrosomethylamino)-1-(3-pyridyl)-1-butanone + H+ + NADPH + O2 => 4-(methylnitrosamino)-1-(1-oxido-3-pyridinyl)-1-butanone + H2O + NADP+ in the cytosol. MAR07062, no gene assigned. KEGG R09429; MetaNetX MNXR112853.
- 1-nitronaphthalene + 2 H+ + NADPH + O2 => 1-nitronaphthalene-5,6-oxide + H2O + NADP+ in the cytosol. MAR07078 (EC 1.14.14.1), encoded by CYP3A43 or CYP3A5 or CYP2C18 or CYP1B1 or CYP2C9 or CYP2C8 or CYP1A1 or CYP3A4 or CYP3A7 or CYP2C19 or CYP3A7-CYP3A51P. KEGG R07022; MetaNetX MNXR110734. Closed in the default model.
- 1-nitronaphthalene-5,6-oxide + H2O => 1-nitro-5,6-dihydroxy-dihydronaphthalene in the cytosol. MAR07081 (EC 3.3.2.9), encoded by EPHX1. KEGG R07027; MetaNetX MNXR110739. Closed in the default model.
- 1-nitronaphthalene + 2 H+ + NADPH + O2 => 1-nitronaphthalene-7,8-oxide + H2O + NADP+ in the cytosol. MAR07082 (EC 1.14.14.1), encoded by CYP3A43 or CYP3A5 or CYP2C18 or CYP1B1 or CYP2C9 or CYP2C8 or CYP1A1 or CYP3A4 or CYP3A7 or CYP2C19 or CYP3A7-CYP3A51P. KEGG R07021; MetaNetX MNXR110733. Closed in the default model.
- 1-nitronaphthalene + 3 H+ => 1-nitrosonaphthalene + H2O in the cytosol. MAR07085, no gene assigned. KEGG R07028; MetaNetX MNXR110740. Closed in the default model.
- 1-nitrosonaphthalene + 2 H+ => N-hydroxy-1-aminonaphthalene in the cytosol. MAR07086, no gene assigned. KEGG R07029; MetaNetX MNXR110741. Closed in the default model.
- 2 H+ + N-hydroxy-1-aminonaphthalene => 1-naphthylamine + H2O in the cytosol. MAR07087, no gene assigned. KEGG R07030; MetaNetX MNXR110742. Closed in the default model.
- 1,1-dichloroethylene + H+ + NADPH + O2 => 2,2-dichloroacetaldehyde + H2O + NADP+ in the cytosol. MAR07088 (EC 1.14.14.1), encoded by CYP3A43 or CYP3A5 or CYP2C18 or CYP1B1 or CYP2C9 or CYP2C8 or CYP1A1 or CYP3A4 or CYP3A7 or CYP2C19 or CYP3A7-CYP3A51P. KEGG R07088; MetaNetX MNXR110796. Closed in the default model.
- 2,2-dichloroacetaldehyde + H2O => 2,2-dichloro-1,1-ethanediol in the cytosol. MAR07090, no gene assigned. KEGG R07095; MetaNetX MNXR110803. Closed in the default model.
- 1,2-dibromoethane + NADPH + O2 => 2-bromoacetaldehyde + H2O + hydrobromic acid + NADP+ in the cytosol. MAR07099 (EC 1.14.14.1), encoded by CYP2E1. KEGG R07112; MetaNetX MNXR110820. Closed in the default model.
- PAPS + PNP => 4-nitrophenyl-sulfate + H+ + PAP in the cytosol. MAR07688 (EC 2.8.2.1), encoded by SULT1A1 or SULT1A2 or SULT1A4 or SULT1A3. MetaNetX MNXR95042. Closed in the default model.
- debrisoquin + H+ + NADPH + O2 => 4-hydroxy-debrisoquine + H2O + NADP+ in the cytosol. MAR08032 (EC 1.14.13.-), encoded by CYP2C9 or CYP2C19. MetaNetX MNXR102280.
- H+ + NADPH + O2 + PNP => 4-nitrocatechol + H2O + NADP+ in the cytosol. MAR08034 (EC 1.14.13.-), encoded by CYP2E1. MetaNetX MNXR102281. Closed in the default model.
- H+ + lauric acid + NADPH + O2 => 12-hydroxydodecanoic acid + H2O + NADP+ in the cytosol. MAR08036 (EC 1.14.15.3), encoded by CYP4A22 or CYP4A11. MetaNetX MNXR99233. Closed in the default model.
- H+ + myristic acid + NADPH + O2 => 14-hydroxytetradecanoic acid + H2O + NADP+ in the cytosol. MAR08037 (EC 1.14.15.3), encoded by CYP4A22 or CYP4A11. MetaNetX MNXR99236. Closed in the default model.
- H+ + NADPH + O2 + palmitate => 16-hydroxyhexadecanoic acid + H2O + NADP+ in the cytosol. MAR08038 (EC 1.14.15.3), encoded by CYP4A22 or CYP4A11. KEGG R09451; MetaNetX MNXR99233.
- coumarin + H+ + NADPH + O2 => H2O + NADP+ + umbelliferone in the cytosol. MAR08040 (EC 1.14.14.1), encoded by CYP2A13 or CYP2A7 or CYP2A6. MetaNetX MNXR102272. Closed in the default model.
- antipyrine + H+ + NADPH + 0.5 O2 => edaravone + methanol + NADP+ in the cytosol. MAR08043 (EC 1.14.14.1), encoded by CYP2C18. MetaNetX MNXR102273.
- H+ + NADPH + O2 + omeprazole => 5-hydroxy-omeprazole + H2O + NADP+ in the cytosol. MAR08046 (EC 1.14.13.-), encoded by CYP2C19. MetaNetX MNXR102274.
- H+ + NADPH + O2 + paclitaxel => 6-hydroxypaclitaxel + H2O + NADP+ in the cytosol. MAR08049 (EC 1.14.14.1), encoded by CYP2C8. MetaNetX MNXR102275. Closed in the default model.
- H+ + NADPH + O2 + tolbutamide => 4-hydroxy-tolbutamide + H2O + NADP+ in the cytosol. MAR08052 (EC 1.14.13.-), encoded by CYP2C9. MetaNetX MNXR102276. Closed in the default model.
- H+ + NADPH + nifedipine + O2 => H2O + hydroxy-nifedipine + NADP+ in the cytosol. MAR08055 (EC 1.14.13.32), encoded by CYP3A4. MetaNetX MNXR102284. Closed in the default model.
- ebastine + H+ + NADPH + O2 => H2O + hydroxylated-ebastine + NADP+ in the endoplasmic reticulum. MAR08059 (EC 1.14.14.1), encoded by CYP4F12. MetaNetX MNXR102292. Closed in the default model.
- H+ + limonene + NADPH + O2 => (-)-trans-carveol + H2O + NADP+ in the cytosol. MAR08596 (EC 1.14.13.80), encoded by CYP2C9 or CYP2C19. MetaNetX MNXR102277.
- H+ + limonene + NADPH + O2 => H2O + NADP+ + perillyl alcohol in the cytosol. MAR08598, encoded by CYP2C9 or CYP2C19. MetaNetX MNXR102278. Closed in the default model.
- (+)-alpha-pinene + H+ + NADPH + O2 => alpha-pinene-oxide + H2O + NADP+ in the cytosol. MAR08601, encoded by CYP2C9 or CYP2C19. MetaNetX MNXR102279. Closed in the default model.
- 4-nitrophenyl-phosphate + H2O => Pi + PNP in the extracellular. MAR09569 (EC 3.1.3.1, 3.1.3.2, 3.1.3.41), encoded by ALDH3B1 or ACP3 or ACP5 or ACP2 or ACP4 or ACP1 or PXYLP1 or ALPL or ACP6 or ALPP or ALPG or ALPI or ALDH1A3. PMID 11797369, 1730777, 388794. KEGG R03024; MetaNetX MNXR105353, MNXR107896. Closed in the default model.
Boundary reactions, extracellular, both ways: lovastatin-hydroxyacid form.
Boundary reactions, extracellular, closed by default: pitavastatin-M13.

Genes: CYP3A43, CYP3A5, CYP2C18, CYP1B1, CYP2C9, CYP2C8, CYP1A1, CYP3A4, CYP3A7, CYP2C19, CYP3A7-CYP3A51P, MGST1, GSTO2, GSTP1, MGST2, GSTT2, GSTM1, GSTM5, GSTM3, MGST3, GSTO1, GSTM4, GSTA4, GSTA3, GSTA5, GSTK1, GSTM2, GSTA1, GSTA2, EPHX1, DHDH, AKR1C2, AKR1C1, AKR1C3, AKR1C4, CYP1A2, AKR7A2, AKR7A3, ALDH3B1, ALDH3A1, ALDH3B2, ALDH1A3, ADHFE1, ADH6, ADH1A, ADH7, ADH1B, ADH5, ADH4, ADH1C, UGT2B10, UGT2A3, UGT2B28, UGT3A1, UGT2B4, UGT1A6, UGT3A2, UGT2B7, UGT2A1, UGT2B15, UGT2B17, UGT2B11, UGT1A5, UGT1A9, UGT1A1, UGT1A8, UGT1A10, UGT1A3, UGT1A7, UGT1A4, CYP2E1, SULT2A1, HSD11B1, CBR1, CBR3, CYP2D6, CYP2A13, CYP2A7, CYP2A6, GSTT2B, SULT1A1, SULT1A2, SULT1A4, SULT1A3, CYP4A22, CYP4A11, CYP4F12, ACP3, ACP5, ACP2, ACP4, ACP1, PXYLP1, ALPL, ACP6, ALPP, ALPG, ALPI